Path2Models BMID000000142650: Glyoxylate and dicarboxylate metabolism
Organism: Chlamydophila pneumoniae (strain LPCoLN)
4 reactions and 3 genes.
The model assigns no subsystems; reactions are grouped by the KEGG pathway of their KEGG reaction, so a group may be only a fragment of its pathway. Arrows are two-way because the pipeline did not curate directions.

reaction | equation | compartment | EC | gene rule | PMID
MNXR3464_i: (S)-malate:NAD+ oxidoreductase | H(+) + NADH(2-) + oxaloacetate <-> NAD(+) + (S)-malate | intracellular | 1.1.1.299, 1.1.1.37, 1.1.1.38 | CPK_ORF00455 | -
MNXR2758_i: glycine synthase | glycine + (6S)-5,6,7,8-tetrahydrofolate + NAD(+) <-> NADH(2-) + CO(2) + NH4(+) + (6R)-5,10-methylenetetrahydrofolate | intracellular | 1.4.4.2, 1.8.1.4, 2.1.2.10 | CPK_ORF00945 | -
MNXR2619_i: 5,10-Methylenetetrahydrofolate:glycine hydroxymethyltransferase | (6R)-5,10-methylenetetrahydrofolate + H2O + glycine <-> L-serine + (6S)-5,6,7,8-tetrahydrofolate | intracellular | 2.1.2.1 | CPK_ORF01035 | -
MNXR5465_i: L-Serine:glyoxylate aminotransferase | L-serine + glyoxylate <-> glycine + 3-hydroxypyruvate | intracellular | 2.6.1.45 | CPK_ORF01035 | -